AGORA 1.03 Bacillus mycoides DSM 2048: Pentose and glucuronate interconversions
Organism: Bacillus mycoides DSM 2048
7 reactions and 11 genes.

reaction | equation | compartment | EC | gene rule | PMID
L-arabinitol:NADP oxidoreductase | L-arabinitol + NADP+ <-> L-arabinose + H+ + NADPH | cytosol | - | g.2087.peg.3948 or g.2087.peg.4349 or g.2087.peg.2562 | -
L-arabinose isomerase | L-arabinose <-> L-Ribulose | cytosol | 5.3.1.4, 5.3.1.5 | g.2087.peg.2802 | -
2-dehydro-3-deoxygluconokinase | 2-Dehydro-3-deoxy-D-gluconate + ATP -> 2-Dehydro-3-deoxy-D-gluconate 6-phosphate + ADP + H+ | cytosol | 2.7.1.178, 2.7.1.45 | g.2087.peg.216 | -
D ribose aldose ketose isomerase | D-ribose <-> D-ribulose | cytosol | - | g.2087.peg.931 | -
L-ribulose-5-phosphate 3-epimerase | L-Ribulose 5-phosphate <-> L-Xylulose 5-phosphate | cytosol | - | 526997.3.peg.4033 | -
UDPglucoseNAD+ oxidoreductase | H2O + 2 NAD+ + UDPglucose <-> 3 H+ + 2 NADH + UDP-D-glucuronate | cytosol | - | g.2087.peg.4064 or g.2087.peg.826 or g.2087.peg.2584 | -
xylose isomerase | aldehydo-D-xylose <-> D-xylulose | cytosol | 5.3.1.5 | g.2087.peg.4433 | -

Genes: g.2087.peg.3948, g.2087.peg.4349, g.2087.peg.2562, g.2087.peg.2802, g.2087.peg.216, g.2087.peg.931, 526997.3.peg.4033, g.2087.peg.4064, g.2087.peg.826, g.2087.peg.2584, g.2087.peg.4433